Bifidobacterium shunt in Serinicoccus marinus
Subsystem of Serinicoccus-marinus (paromita98/RECONSTRUCTION-OF-GENOME-SCALE-METABOLIC-MODEL), a genome-scale metabolic model of Serinicoccus marinus. It holds 37 reactions and 9 genes.

reaction | equation | compartment | EC | gene rule | PMID
ATP:D-glucose 6-phosphotransferase | D-Glucose + ATP -> H+ + ADP + D-glucose-6-phosphate | cytosol | 2.7.1.1, 2.7.1.2 | - | -
D-glucose-6-phosphate aldose-ketose-isomerase | D-glucose-6-phosphate <-> D-fructose-6-phosphate | cytosol | 5.3.1.9 | - | -
D-Fructose 6-phosphate:D-glyceraldehyde-3-phosphate glycolaldehyde transferase | D-fructose-6-phosphate + Glyceraldehyde3-phosphate <-> D-Xylulose5-phosphate + D-Erythrose4-phosphate | cytosol | 2.2.1.1 | NZ_CP043808_1_1768517_1770508 | -
D-Ribulose-5-phosphate 3-epimerase | D-Ribulose5-phosphate <-> D-Xylulose5-phosphate | cytosol | 5.1.3.1 | - | -
Sedoheptulose-7-phosphate:D-glyceraldehyde-3-phosphate glycolaldehyde transferase | Glyceraldehyde3-phosphate + Sedoheptulose7-phosphate <-> ribose-5-phosphate + D-Xylulose5-phosphate | cytosol | 2.2.1.1 | NZ_CP043808_1_1768517_1770508 | -
D-ribose-5-phosphate aldose-ketose-isomerase | ribose-5-phosphate <-> D-Ribulose5-phosphate | cytosol | 5.3.1.6 | - | -
D-ribose-5-phosphate aldose-ketose-isomerase | alpha-D-Ribose 5-phosphate <-> D-Ribulose5-phosphate | cytosol | 5.3.1.6 | - | -
sedoheptulose-7-phosphate:D-glyceraldehyde-3-phosphate glycolaldehydetransferase | ribose-5-phosphate + Aminofructose 6-phosphate <-> Sedoheptulose7-phosphate + Iminoerythrose 4-phosphate | cytosol | 2.2.1.1 | NZ_CP043808_1_1768517_1770508 | -
sedoheptulose-7-phosphate:D-glyceraldehyde-3-phosphate glyceronetransferase | Glyceraldehyde3-phosphate + Sedoheptulose7-phosphate <-> D-fructose-6-phosphate + D-Erythrose4-phosphate | cytosol | 2.2.1.2 | NZ_CP043808_1_1770702_1771742 | -
beta-D-Glucose 6-phosphate ketol-isomerase | beta-D-Glucose 6-phosphate <-> D-fructose-6-phosphate | cytosol | 5.3.1.9 | - | -
beta-D-Fructose 6-phosphate:D-glyceraldehyde-3-phosphate glycolaldehyde transferase | Glyceraldehyde3-phosphate + 6-O-phosphonato-beta-D-fructofuranose <-> D-Xylulose5-phosphate + D-Erythrose4-phosphate | cytosol | 2.2.1.1 | NZ_CP043808_1_1768517_1770508 | -
D-xylulose-5-phosphate:thiamin diphosphate glycolaldehydetransferase | TPP + D-Xylulose5-phosphate <-> Glyceraldehyde3-phosphate + 2-(1,2-Dihydroxyethyl)-TPP | cytosol | 2.2.1.1 | NZ_CP043808_1_1768517_1770508 | -
D-Glyceraldehyde-3-phosphate:NAD+ oxidoreductase(phosphorylating) | Phosphate + NAD + Glyceraldehyde3-phosphate <-> H+ + NADH + 1,3-Bisphospho-D-glycerate | cytosol | 1.2.1.12 | NZ_CP043808_1_1779949_1778963 | -
ATP:3-phospho-D-glycerate 1-phosphotransferase | 3-Phosphoglycerate + ATP <-> ADP + 1,3-Bisphospho-D-glycerate | cytosol | 2.7.2.3 | NZ_CP043808_1_1778951_1777737 | -
Sedoheptulose-7-phosphate:D-glyceraldehyde-3-phosphate glycolaldehyde transferase | Glyceraldehyde3-phosphate + Sedoheptulose7-phosphate <-> D-Xylulose5-phosphate + alpha-D-Ribose 5-phosphate | cytosol | 2.2.1.1 | NZ_CP043808_1_1768517_1770508 | -
sedoheptulose-7-phosphate:D-glyceraldehyde-3-phosphate glycolaldehydetransferase | Aminofructose 6-phosphate + alpha-D-Ribose 5-phosphate <-> Sedoheptulose7-phosphate + Iminoerythrose 4-phosphate | cytosol | 2.2.1.1 | NZ_CP043808_1_1768517_1770508 | -
D-Sedoheptulose-7-phosphate:thiamin diphosphate glycolaldehydetransferase | TPP + Sedoheptulose7-phosphate <-> ribose-5-phosphate + 2-(1,2-Dihydroxyethyl)-TPP | cytosol | 2.2.1.1 | NZ_CP043808_1_1768517_1770508 | -
D-Sedoheptulose-7-phosphate:thiamin diphosphate glycolaldehydetransferase | TPP + Sedoheptulose7-phosphate <-> 2-(1,2-Dihydroxyethyl)-TPP + alpha-D-Ribose 5-phosphate | cytosol | 2.2.1.1 | NZ_CP043808_1_1768517_1770508 | -
alpha-D-Glucose 6-phosphate ketol-isomerase | D-glucose-6-phosphate <-> beta-D-Glucose 6-phosphate | cytosol | 5.3.1.9 | - | -
ATP:acetate phosphotransferase | ATP + Acetate <-> ADP + Acetylphosphate | cytosol | 2.7.2.1 | NZ_CP043808_1_1576087_1575014 | -
2-phospho-D-glycerate hydro-lyase (phosphoenolpyruvate-forming) | 2-Phospho-D-glycerate <-> H2O + Phosphoenolpyruvate | cytosol | 4.2.1.11 | NZ_CP043808_1_557646_558617 | -
ATP:pyruvate 2-O-phosphotransferase | H+ + ADP + Phosphoenolpyruvate -> Pyruvate + ATP | cytosol | 2.7.1.40 | NZ_CP043808_1_1817738_1816320 | -
(S)-Lactate:NAD+ oxidoreductase | NAD + L-Lactate <-> H+ + Pyruvate + NADH | cytosol | 1.1.1.27 | NZ_CP043808_1_962032_962919 | -
GTP:pyruvate 2-O-phosphotransferase | H+ + Phosphoenolpyruvate + GDP -> Pyruvate + GTP | cytosol | 2.7.1.40 | NZ_CP043808_1_1817738_1816320 | -
CTP:pyruvate 2-O-phosphotransferase | H+ + Phosphoenolpyruvate + CDP -> Pyruvate + CTP | cytosol | 2.7.1.40 | NZ_CP043808_1_1817738_1816320 | -
UTP:pyruvate 2-O-phosphotransferase | H+ + UDP + Phosphoenolpyruvate -> Pyruvate + UTP | cytosol | 2.7.1.40 | NZ_CP043808_1_1817738_1816320 | -
ITP:pyruvate 2-O-phosphotransferase | H+ + Phosphoenolpyruvate + IDP -> Pyruvate + ITP | cytosol | 2.7.1.40 | NZ_CP043808_1_1817738_1816320 | -
dATP:pyruvate 2-O-phosphotransferase | H+ + Phosphoenolpyruvate + dADP -> Pyruvate + dATP | cytosol | 2.7.1.40 | NZ_CP043808_1_1817738_1816320 | -
dGTP:pyruvate 2-O-phosphotransferase | H+ + Phosphoenolpyruvate + dGDP -> Pyruvate + dGTP | cytosol | 2.7.1.40 | NZ_CP043808_1_1817738_1816320 | -
NTP:pyruvate O2-phosphotransferase | H+ + Phosphoenolpyruvate + NDP -> Pyruvate + NTP | cytosol | 2.7.1.40 | NZ_CP043808_1_1817738_1816320 | -
2-Phospho-D-glycerate 2,3-phosphomutase | 2-Phospho-D-glycerate <-> 3-Phosphoglycerate | cytosol | 5.4.2.11, 3.1.3.13 | NZ_CP043808_1_2774420_2773683 | -
ATP:beta-D-glucose 6-phosphotransferase | beta-D-Glucose + ATP -> H+ + ADP + beta-D-Glucose 6-phosphate | cytosol | 2.7.1.1, 2.7.1.2 | - | -
3-Mercaptolactate:NAD+ oxidoreductase | NAD + 3-Mercaptolactate <-> H+ + NADH + Mercaptopyruvate | cytosol | 1.1.1.27 | NZ_CP043808_1_962032_962919 | -
3-Phospho-D-erythronate hydro-lyase | 3-Phospho-D-erythronate <-> H2O + Phosphoenol-4-deoxy-3-tetrulosonate | cytosol | 4.2.1.11 | NZ_CP043808_1_557646_558617 | -
ATP:alpha-D-glucose 6-phosphotransferase | ATP + ALPHA-D-GLUCOSE -> H+ + ADP + 6-O-phosphonato-alpha-D-glucopyranose | cytosol | 2.7.1.1, 2.7.1.2 | - | -
alpha-D-Glucose 6-phosphate ketol-isomerase | 6-O-phosphonato-alpha-D-glucopyranose <-> 6-O-phosphonato-beta-D-fructofuranose | cytosol | 5.3.1.9 | - | -
Ribulose Phosphate 3 Epimerase | L-ribulose-5-phosphate <-> L-Xylulose 5-phosphate | cytosol | 5.1.3.1 | - | -